Pathway: Oxidative phosphorylation - Sphingopyxis sp. EG6
KEGG pathway speg00190
Organism: Sphingopyxis sp. EG6 (Prokaryotes > Bacteria > Alphaproteobacteria > Sphingopyxis)
Projected from a reference pathway through KEGG orthologs, so not all of it need apply to this organism.
Only part of this genome's gene assignments is listed here.
Class: Metabolism > Energy metabolism

[Reactions]
Succinate + Quinone => Fumarate + Hydroquinone. Quinone + Succinate <=> Hydroquinone + Fumarate (R02164, EC 1.3.5.1). Catalysed by succinate dehydrogenase flavoprotein subunit: sdhA (SPYCW_0323); succinate dehydrogenase iron-sulfur subunit: sdhB (SPYCW_0470); succinate dehydrogenase cytochrome b subunit: SPYCW_0321; succinate dehydrogenase membrane anchor subunit: SPYCW_0322.
Ubiquinone + NADH + H+ => Ubiquinol + NAD+. Ubiquinone + NADH + H+ + 4 H+ <=> Ubiquinol + NAD+ + 4 H+ (R11945, EC 7.1.1.2). Catalysed by NADH-quinone oxidoreductase subunit A: SPYCW_1325; NADH-quinone oxidoreductase subunit B: nuoB (SPYCW_1326); NADH-quinone oxidoreductase subunit C: SPYCW_1327; NADH-quinone oxidoreductase subunit D: nuoD (SPYCW_1328); NADH-quinone oxidoreductase subunit E: SPYCW_1330; NADH-quinone oxidoreductase subunit F: SPYCW_1331; NADH-quinone oxidoreductase subunit G: SPYCW_1333; NADH-quinone oxidoreductase subunit H: nuoH (SPYCW_1335); NADH-quinone oxidoreductase subunit I: nuoI (SPYCW_1336); NADH-quinone oxidoreductase subunit J: SPYCW_1337; NADH-quinone oxidoreductase subunit K: nuoK (SPYCW_1338); NADH-quinone oxidoreductase subunit L: SPYCW_1339; NADH-quinone oxidoreductase subunit M: SPYCW_1340; NADH-quinone oxidoreductase subunit N: SPYCW_1341.

[Other genes on the map]
ccoN (SPYCW_2042): cytochrome c oxidase cbb3-type subunit I [K00404; EC 7.1.1.9]
ccoO (SPYCW_2041): cytochrome c oxidase cbb3-type subunit II [K00405]
ccoP (SPYCW_2039): cytochrome c oxidase cbb3-type subunit III [K00406]
SPYCW_2040: cytochrome c oxidase cbb3-type subunit IV [K00407]
SPYCW_1281: ubiquinol-cytochrome c reductase iron-sulfur subunit [K00411; EC 7.1.1.8]
petB (SPYCW_1282): ubiquinol-cytochrome c reductase cytochrome b subunit [K00412]
SPYCW_1283: ubiquinol-cytochrome c reductase cytochrome c1 subunit [K00413]
SPYCW_2903: cytochrome bd ubiquinol oxidase subunit I [K00425; EC 7.1.1.7]
SPYCW_2904: cytochrome bd ubiquinol oxidase subunit II [K00426; EC 7.1.1.7]
SPYCW_2146: polyphosphate kinase [K00937; EC 2.7.4.1]
ppa (SPYCW_0107): inorganic pyrophosphatase [K01507; EC 3.6.1.1]
SPYCW_1420: F-type H+-transporting ATPase subunit a [K02108]
SPYCW_1419: F-type H+-transporting ATPase subunit c [K02110]
atpA (SPYCW_2878): F-type H+/Na+-transporting ATPase subunit alpha [K02111; EC 7.1.2.2, 7.2.2.1]
SPYCW_2880: F-type H+/Na+-transporting ATPase subunit beta [K02112; EC 7.1.2.2, 7.2.2.1]
SPYCW_2877: F-type H+-transporting ATPase subunit delta [K02113]
atpC (SPYCW_2881): F-type H+-transporting ATPase subunit epsilon [K02114]
SPYCW_2879: F-type H+-transporting ATPase subunit gamma [K02115]
SPYCW_2081: heme o synthase [K02257; EC 2.5.1.141]
SPYCW_2079: cytochrome c oxidase assembly protein subunit 11 [K02258]
SPYCW_0451: heme a synthase [K02259; EC 1.17.99.9]
SPYCW_2082: cytochrome c oxidase subunit I [K02274; EC 7.1.1.9]
SPYCW_2083: cytochrome c oxidase subunit II [K02275; EC 7.1.1.9]
SPYCW_2078: cytochrome c oxidase subunit III [K02276; EC 7.1.1.9]

[Modules complete in this genome]
Cytochrome c oxidase, cbb3-type (M00156)
NADH:quinone oxidoreductase, prokaryotes (M00144)
Succinate dehydrogenase, prokaryotes (M00149)
Cytochrome bc1 complex respiratory unit (M00151)
Cytochrome c oxidase, prokaryotes (M00155)
F-type ATPase, prokaryotes and chloroplasts (M00157)
